# Metabolic pathways - Methylomonas sp. UP202 (part 6 of 6)
KEGG pathway meup01100
Organism: Methylomonas sp. UP202 (Prokaryotes > Bacteria > other Gammaproteobacteria > Methylomonas)
Genes are placed on KEGG's reference pathway by orthology. The organism may not use every step.
Only part of this genome's gene assignments is listed here.

## Further reactions
Nicotinate D-ribonucleotide <=> Deamino-NAD+. Deamino-NAD+ + H2O <=> AMP + Nicotinate D-ribonucleotide (R03004, EC 3.6.1.9). Catalysed by nucleoside triphosphate diphosphatase: mazG.
Nicotinate D-ribonucleotide <=> Nicotinate D-ribonucleoside. Nicotinate D-ribonucleotide + H2O <=> Nicotinate D-ribonucleoside + Orthophosphate (R03346, EC 3.1.3.5). Catalysed by 5'-nucleotidase: QC632_00840, QC632_19355; 5'/3'-nucleotidase: surE.
NAD+ <=> NADP+. ATP + NAD+ <=> ADP + NADP+ (R00104, EC 2.7.1.23). Catalysed by NAD+ kinase: QC632_04850.
NAD+ <=> NADP+. NADPH + NAD+ + H+ <=> NADP+ + NADH + H+ (R13176, EC 7.1.1.1). Catalysed by proton-translocating NAD(P)+ transhydrogenase subunit alpha: QC632_06725; proton-translocating NAD(P)+ transhydrogenase subunit beta: pntB (QC632_06730).
dGDP <=> dGTP. dGTP + Pyruvate <=> dGDP + Phosphoenolpyruvate (R01858, EC 2.7.1.40). Catalysed by pyruvate kinase: pyk.
dGDP <=> dGMP. ATP + dGMP <=> ADP + dGDP (R02090, EC 2.7.4.8). Catalysed by guanylate kinase: gmk.
dCDP <=> dCMP. ATP + dCMP <=> ADP + dCDP (R01665, EC 2.7.4.25). Catalysed by CMP/dCMP kinase: cmk.
L-Alanine <=> Pyruvate. L-Alanine + NAD+ + H2O <=> Pyruvate + Ammonia + NADH + H+ (R00396, EC 1.4.1.1). Catalysed by alanine dehydrogenase: ald (QC632_07060).
L-Alanine <=> D-Alanine (R00401, EC 5.1.1.1). Catalysed by alanine racemase: alr (QC632_02035).
Formylmethanofuran <=> Formate. Formylmethanofuran + H2O <=> Formate + Methanofuran (R08060, EC 1.2.7.12). Catalysed by formylmethanofuran dehydrogenase subunit A: QC632_06010, QC632_17040; formylmethanofuran dehydrogenase subunit B: QC632_06015; formylmethanofuran dehydrogenase subunit C: QC632_06000.
Formate <=> CO2. Formate + NAD+ <=> H+ + CO2 + NADH (R00519, EC 1.17.1.9). Catalysed by formate dehydrogenase major subunit: fdhF (QC632_06365), fdhF (QC632_19415); formate dehydrogenase subunit delta: QC632_06370, QC632_19425.
5,10-Methenyltetrahydromethanopterin <=> 5,10-Methylenetetrahydromethanopterin. 5,10-Methylenetetrahydromethanopterin + NADP+ <=> 5,10-Methenyltetrahydromethanopterin + NADPH (R08059, EC 1.5.1.-). Catalysed by methylenetetrahydrofolate/methylenetetrahydromethanopterin dehydrogenase (NADP+): QC632_10020; methylene-tetrahydromethanopterin dehydrogenase: QC632_19270.
4-Guanidinobutanamide <=> 4-Guanidinobutanoate. 4-Guanidinobutanamide + H2O <=> 4-Guanidinobutanoate + Ammonia (R03180, EC 3.5.1.4). Catalysed by amidase: QC632_13085.
D-Arginine <=> 5-Guanidino-2-oxopentanoate. D-Arginine + 2-Oxo acid <=> 5-Guanidino-2-oxopentanoate + D-Amino acid (R02924, EC 2.6.1.21). Catalysed by D-alanine transaminase: QC632_19655.
Indole <=> L-Tryptophan. L-Serine + Indole <=> L-Tryptophan + H2O (R00674, EC 4.2.1.20). Catalysed by tryptophan synthase alpha chain: trpA; tryptophan synthase beta chain: trpB.
D-Gluconic acid <=> D-Glucono-1,5-lactone. D-Glucono-1,5-lactone + H2O <=> D-Gluconic acid (R01519, EC 3.1.1.17). Catalysed by gluconolactonase: QC632_07545.
O-Phospho-L-serine <=> L-Cysteine. O-Phospho-L-serine + Hydrogen sulfide <=> L-Cysteine + Orthophosphate (R07274, EC 2.5.1.47). Catalysed by cysteine synthase: cysK.
Thymine <=> Thymidine. Thymidine + Orthophosphate <=> Thymine + 2-Deoxy-D-ribose 1-phosphate (R01570, EC 2.4.2.2). Catalysed by purine/pyrimidine-nucleoside phosphorylase: QC632_06845.
dTTP <=> dTMP. dTTP + H2O <=> dTMP + Diphosphate (R11323, EC 3.6.1.9). Catalysed by nucleoside triphosphate diphosphatase: mazG.
Thymidine <=> dTMP. dTMP + H2O <=> Thymidine + Orthophosphate (R01569, EC 3.1.3.5, 3.1.3.89). Catalysed by 5'-nucleotidase: QC632_00840, QC632_19355; 5'/3'-nucleotidase: surE; 5'-deoxynucleotidase: yfbR.
7,8-Diaminononanoate <=> 8-Amino-7-(carboxyamino)nonanoate. 7,8-Diaminononanoate + CO2 <=> 8-Amino-7-(carboxyamino)nonanoate (R12933, EC 6.3.3.3). Catalysed by dethiobiotin synthetase: bioD.
Biotin <=> Biotinyl-5'-AMP. ATP + Biotin <=> Diphosphate + Biotinyl-5'-AMP (R01074, EC 6.3.4.15). Catalysed by BirA family transcriptional regulator, biotin operon repressor / biotin---[acetyl-CoA-carboxylase] ligase: birA (QC632_10580).
Biotinyl-5'-AMP <=> Holo-[carboxylase]. Biotinyl-5'-AMP + Apo-[carboxylase] <=> AMP + Holo-[carboxylase] (R05145, EC 6.3.4.15). Catalysed by BirA family transcriptional regulator, biotin operon repressor / biotin---[acetyl-CoA-carboxylase] ligase: birA.
Urea <=> HCO3-. Urea + 2 H2O <=> HCO3- + 2 Ammonia (R13420, EC 3.5.1.5). Catalysed by urease subunit alpha: ureC (QC632_04495); urease subunit beta: QC632_04500; urease subunit gamma: ureA (QC632_04505).
HCO3- <=> CO2. HCO3- + H+ <=> CO2 + H2O (R10092, EC 4.2.1.1). Catalysed by carbonic anhydrase: can (QC632_11645), QC632_15440, can (QC632_23770).
Maltose <=> D-Glucose. Amylose + n D-Glucose <=> n Maltose (R05196, EC 2.4.1.25). Catalysed by 4-alpha-glucanotransferase: malQ.
S-Adenosyl-L-homocysteine <=> S-Inosyl-L-homocysteine. S-Adenosyl-L-homocysteine + H2O <=> S-Inosyl-L-homocysteine + Ammonia (R00193, EC 3.5.4.28). Catalysed by 5-methylthioadenosine/S-adenosylhomocysteine deaminase: QC632_07720.
7,8-Dihydrobiopterin <=> Biopterin. 7,8-Dihydrobiopterin + NADP+ <=> Biopterin + NADPH + H+ (R12644, EC 1.5.1.33). Catalysed by pteridine reductase: QC632_21510.
Tetrahydrobiopterin <=> Biopterin. Tetrahydrobiopterin + 2 NADP+ <=> Biopterin + 2 NADPH + 2 H+ (R01812, EC 1.5.1.33). Catalysed by pteridine reductase: QC632_21510.
4a-Hydroxytetrahydrobiopterin <=> Dihydrobiopterin. 4a-Hydroxytetrahydrobiopterin <=> Dihydrobiopterin + H2O (R04734, EC 4.2.1.96). Catalysed by 4a-hydroxytetrahydrobiopterin dehydratase: QC632_06020.
Tetrahydrobiopterin <=> 7,8-Dihydrobiopterin. Tetrahydrobiopterin + NADP+ <=> 7,8-Dihydrobiopterin + NADPH + H+ (R11765, EC 1.5.1.3, 1.5.1.33). Catalysed by dihydrofolate reductase: QC632_01300; pteridine reductase: QC632_21510.
O-Acetyl-L-serine <=> S-Sulfo-L-cysteine. O-Acetyl-L-serine + Thiosulfate <=> S-Sulfo-L-cysteine + Acetate (R03132, EC 2.5.1.144). Catalysed by S-sulfo-L-cysteine synthase (O-acetyl-L-serine-dependent): cysM (QC632_08880).
Naringenin <=> Naringenin 7-O-beta-D-glucoside. Naringenin 7-O-beta-D-glucoside + H2O <=> Naringenin + beta-D-Glucose (R13081, EC 3.2.1.21). Catalysed by beta-glucosidase: QC632_15420.
(S)-4-Hydroxymandelonitrile <=> Dhurrin. Dhurrin + H2O <=> (S)-4-Hydroxymandelonitrile + beta-D-Glucose (R10035, EC 3.2.1.21). Catalysed by beta-glucosidase: QC632_15420.
N-Acylsphingosine <=> Glucosylceramide. Glucosylceramide + H2O <=> D-Glucose + N-Acylsphingosine (R01498, EC 3.2.1.45). Catalysed by glucosylceramidase: QC632_07055.
Reduced FMN <=> Dimethylbenzimidazole. Reduced FMN + Oxygen <=> Dimethylbenzimidazole + D-Erythrose 4-phosphate + H2O (R09083, EC 1.13.11.79). Catalysed by 5,6-dimethylbenzimidazole synthase: bluB (QC632_04185).
Reduced FMN <=> Prenylated FMNH2. Dimethylallyl phosphate + Reduced FMN <=> Prenylated FMNH2 + Orthophosphate (R11225, EC 2.5.1.129). Catalysed by flavin prenyltransferase: QC632_21635.
5,6,7,8-Tetrahydromethanopterin + Formaldehyde <=> 5,10-Methylenetetrahydromethanopterin. 5,6,7,8-Tetrahydromethanopterin + Formaldehyde <=> 5,10-Methylenetetrahydromethanopterin + H2O (R08058, EC 4.2.1.147). Catalysed by 5,6,7,8-tetrahydromethanopterin hydro-lyase: fae (QC632_01105), fae (QC632_16090), fae (QC632_21330).
Molybdoenzyme molybdenum cofactor <=> Guanylyl molybdenum cofactor. Molybdoenzyme molybdenum cofactor + GTP <=> Guanylyl molybdenum cofactor + Diphosphate (R11581, EC 2.7.7.77). Catalysed by molybdenum cofactor guanylyltransferase: mobA (QC632_09770).
Molybdoenzyme molybdenum cofactor <=> Cytidylyl molybdenum cofactor. Molybdoenzyme molybdenum cofactor + CTP <=> Cytidylyl molybdenum cofactor + Diphosphate (R11582, EC 2.7.7.76). Catalysed by molybdenum cofactor cytidylyltransferase: QC632_00950.
5-Oxoproline <=> L-Glutamate. ATP + 5-Oxoproline + 2 H2O <=> ADP + Orthophosphate + L-Glutamate (R00251, EC 3.5.2.9). Catalysed by 5-oxoprolinase (ATP-hydrolysing): QC632_10110.
Propanoate <=> Propanoyl-CoA. ATP + Propanoate + CoA <=> AMP + Diphosphate + Propanoyl-CoA (R00925, EC 6.2.1.1). Catalysed by acetyl-CoA synthetase: acs.
Propanoate <=> Propanoyl phosphate. ATP + Propanoate <=> ADP + Propanoyl phosphate (R01353, EC 2.7.2.1). Catalysed by acetate kinase: QC632_16880.
myo-Inositol 4-phosphate <=> myo-Inositol. myo-Inositol 4-phosphate + H2O <=> myo-Inositol + Orthophosphate (R01186, EC 3.1.3.25). Catalysed by myo-inositol-1(or 4)-monophosphatase: QC632_16145, QC632_19265, QC632_24255.
Glycerone <=> Glycerone phosphate. Phosphoenolpyruvate + Glycerone <=> Pyruvate + Glycerone phosphate (R01012, EC 2.7.1.121). Catalysed by phosphoenolpyruvate---glycerone phosphotransferase subunit DhaK: dhaK (QC632_15995); phosphoenolpyruvate---glycerone phosphotransferase subunit DhaL: dhaL (QC632_16005).
N-Carbamoylputrescine <=> Putrescine. N-Carbamoylputrescine + H2O <=> Putrescine + CO2 + Ammonia (R01152, EC 3.5.1.53). Catalysed by N-carbamoylputrescine amidase: QC632_22520.
N1-[(S)-3-amino-3-carboxypropyl]agmatine <=> N1-(3-Aminopropyl)agmatine. N1-[(S)-3-amino-3-carboxypropyl]agmatine <=> N1-(3-Aminopropyl)agmatine + CO2 (R13284, EC 4.1.1.127). Catalysed by carboxyaminopropylagmatine decarboxylase: QC632_08470.
3,4-Dihydroxymandelaldehyde <=> 3,4-Dihydroxyphenylethyleneglycol. 3,4-Dihydroxyphenylethyleneglycol + NAD+ <=> 3,4-Dihydroxymandelaldehyde + NADH + H+ (R04880, EC 1.1.1.1). Catalysed by alcohol dehydrogenase, propanol-preferring: QC632_21925.
Creatinine <=> N-Methylhydantoin. Creatinine + H2O <=> N-Methylhydantoin + Ammonia (R02922, EC 3.5.4.21). Catalysed by cytosine/creatinine deaminase: QC632_23760.
UDP-L-arabinose <=> UDP-L-arabinofuranose (R09009, EC 5.4.99.9). Catalysed by UDP-galactopyranose mutase: QC632_11980.
sn-Glycerol 3-phosphate <=> Glycerone phosphate. sn-Glycerol 3-phosphate + NAD+ <=> Glycerone phosphate + NADH + H+ (R00842, EC 1.1.1.94). Catalysed by glycerol-3-phosphate dehydrogenase (NAD(P)+): QC632_22960.
sn-Glycerol 3-phosphate <=> Glycerone phosphate. sn-Glycerol 3-phosphate + NADP+ <=> Glycerone phosphate + NADPH + H+ (R00844, EC 1.1.1.94). Catalysed by glycerol-3-phosphate dehydrogenase (NAD(P)+): QC632_22960.
sn-Glycerol 3-phosphate <=> Glycerone phosphate. sn-Glycerol 3-phosphate + FAD <=> Glycerone phosphate + FADH2 (R00848, EC 1.1.5.3). Catalysed by glycerol-3-phosphate dehydrogenase: QC632_08290.
sn-Glycerol 3-phosphate <=> 1-Acyl-sn-glycerol 3-phosphate. Acyl phosphate + sn-Glycerol 3-phosphate <=> 1-Acyl-sn-glycerol 3-phosphate + Orthophosphate (R12241, EC 2.3.1.275). Catalysed by acyl phosphate:glycerol-3-phosphate acyltransferase: plsY (QC632_21495).
1,2-Diacyl-sn-glycerol <=> Phosphatidate. ATP + 1,2-Diacyl-sn-glycerol <=> ADP + Phosphatidate (R02240, EC 2.7.1.107). Catalysed by diacylglycerol kinase (ATP): QC632_03130.
3-(Methylthio)propanoate <=> 1,2-Dihydroxy-5-(methylthio)pent-1-en-3-one. 1,2-Dihydroxy-5-(methylthio)pent-1-en-3-one + Oxygen <=> 3-(Methylthio)propanoate + Formate + CO (R07363, EC 1.13.11.53). Catalysed by 1,2-dihydroxy-3-keto-5-methylthiopentene dioxygenase: QC632_23945.
Ethanolamine <=> Acetaldehyde. Ethanolamine <=> Acetaldehyde + Ammonia (R00749, EC 4.3.1.7). Catalysed by ethanolamine ammonia-lyase large subunit: QC632_05135; ethanolamine ammonia-lyase small subunit: eutC (QC632_05130).
CDP-diacylglycerol <=> Phosphatidylglycerophosphate. CDP-diacylglycerol + sn-Glycerol 3-phosphate <=> CMP + Phosphatidylglycerophosphate (R01801, EC 2.7.8.5). Catalysed by CDP-diacylglycerol---glycerol-3-phosphate 3-phosphatidyltransferase: pgsA (QC632_12350).
Phosphatidylglycerophosphate <=> Phosphatidylglycerol. Phosphatidylglycerophosphate + H2O <=> Phosphatidylglycerol + Orthophosphate (R02029, EC 3.1.3.27). Catalysed by phosphatidylglycerophosphatase A: QC632_06575.
D-Glucose 6-phosphate <=> D-Glucose. ATP + D-Glucose <=> ADP + D-Glucose 6-phosphate (R00299, EC 2.7.1.2). Catalysed by glucokinase: glk.
D-Glucose 6-phosphate <=> D-Fructose 6-phosphate (R00771, EC 5.3.1.9). Catalysed by glucose-6-phosphate isomerase: pgi.
D-Ornithine <=> 5-Amino-2-oxopentanoic acid. D-Ornithine + 2-Oxo acid <=> 5-Amino-2-oxopentanoic acid + D-Amino acid (R02459, EC 2.6.1.21). Catalysed by D-alanine transaminase: QC632_19655.
Cys-Gly <=> Glycine + L-Cysteine. Cys-Gly + H2O <=> L-Cysteine + Glycine (R00899, EC 3.4.11.1, 3.4.11.2). Catalysed by leucyl aminopeptidase: QC632_00605; aminopeptidase N: pepN (QC632_22735).
Glutathione <=> R-S-Glutathione. RX + Glutathione <=> Halide + R-S-Glutathione (R03522, EC 2.5.1.18). Catalysed by glutathione S-transferase: QC632_01290, QC632_06255, QC632_06915, QC632_11930, gstA (QC632_12570), QC632_13025, QC632_13040, QC632_23560.
R-S-Cysteinylglycine <=> S-Substituted L-cysteine. R-S-Cysteinylglycine + H2O <=> S-Substituted L-cysteine + Glycine (R04951, EC 3.4.11.1, 3.4.11.2). Catalysed by leucyl aminopeptidase: QC632_00605; aminopeptidase N: pepN.
Glutathione disulfide <=> Glutathione. 2 Glutathione + NADP+ <=> Glutathione disulfide + NADPH + H+ (R00115, EC 1.8.1.7). Catalysed by glutathione reductase (NADPH): gorA (QC632_10705).
Glutathione disulfide <=> Glutathione. Hydrogen peroxide + 2 Glutathione <=> Glutathione disulfide + 2 H2O (R00274, EC 1.11.1.9). Catalysed by glutathione peroxidase: QC632_05445.
Peptide <=> L-Proline. Peptide + H2O <=> L-Proline + Peptide (R00135, EC 3.4.11.5). Catalysed by proline iminopeptidase: pip (QC632_21640).
4-Hydroxy-2-oxoglutarate <=> Glyoxylate. 4-Hydroxy-2-oxoglutarate <=> Pyruvate + Glyoxylate (R00470, EC 4.1.3.42). Catalysed by 2-dehydro-3-deoxyphosphogluconate aldolase / (4S)-4-hydroxy-2-oxoglutarate aldolase: QC632_16250.
L-Asparagine <=> L-Aspartate. ATP + L-Aspartate + L-Glutamine + H2O <=> AMP + Diphosphate + L-Asparagine + L-Glutamate (R00578, EC 6.3.5.4). Catalysed by asparagine synthase (glutamine-hydrolysing): asnB (QC632_03200), QC632_21210, QC632_21250.
ITP <=> IMP. ITP + H2O <=> IMP + Diphosphate (R00720, EC 3.6.1.66). Catalysed by XTP/dITP diphosphohydrolase: rdgB; nucleoside triphosphate diphosphatase: mazG.
ITP <=> IDP. ATP + IDP <=> ADP + ITP (R00722, EC 2.7.4.6). Catalysed by nucleoside-diphosphate kinase: ndk.
Ethanol <=> Acetaldehyde. Ethanol + NADP+ <=> Acetaldehyde + NADPH + H+ (R00746, EC 1.1.1.2). Catalysed by alcohol dehydrogenase (NADP+): QC632_23065.
Ethanol <=> Acetaldehyde. Ethanol + NAD+ <=> Acetaldehyde + NADH + H+ (R00754, EC 1.1.1.1). Catalysed by alcohol dehydrogenase, propanol-preferring: QC632_21925.
Sucrose 6'-phosphate <=> UDP-glucose. UDP-glucose + D-Fructose 6-phosphate <=> UDP + Sucrose 6'-phosphate (R00766, EC 2.4.1.14). Catalysed by sucrose-phosphate synthase: QC632_11070.
D-Ribose <=> D-Ribose 5-phosphate. ATP + D-Ribose <=> ADP + D-Ribose 5-phosphate (R01051, EC 2.7.1.15). Catalysed by ribokinase: QC632_08715.
ADP-ribose <=> D-Ribose 5-phosphate. ADP-ribose + H2O <=> AMP + D-Ribose 5-phosphate (R01054, EC 3.6.1.13, 3.6.1.-). Catalysed by ADP-ribose diphosphatase: QC632_10390; ADP compounds hydrolase: nudE (QC632_00305).
O-Acetyl-L-homoserine <=> L-Homocysteine. O-Acetyl-L-homoserine + Hydrogen sulfide <=> L-Homocysteine + Acetate (R01287, EC 2.5.1.49). Catalysed by O-acetylhomoserine (thiol)-lyase: QC632_16970.
5-Methylcytosine <=> Thymine. 5-Methylcytosine + H2O <=> Thymine + Ammonia (R01411, EC 3.5.4.1). Catalysed by cytosine/creatinine deaminase: QC632_23760.
Cob(I)alamin <=> Cobamide coenzyme. ATP + Cob(I)alamin <=> Triphosphate + Cobamide coenzyme (R01492, EC 2.5.1.17). Catalysed by cob(I)alamin adenosyltransferase: cobO.
Deoxycytidine <=> dCMP. dCMP + H2O <=> Deoxycytidine + Orthophosphate (R01664, EC 3.1.3.5, 3.1.3.89). Catalysed by 5'-nucleotidase: QC632_00840, QC632_19355; 5'/3'-nucleotidase: surE; 5'-deoxynucleotidase: yfbR.
(R)-S-Lactoylglutathione <=> (R)-Lactate. (R)-S-Lactoylglutathione + H2O <=> Glutathione + (R)-Lactate (R01736, EC 3.1.2.6). Catalysed by hydroxyacylglutathione hydrolase: QC632_11425, gloB (QC632_18185).
O-Acetyl-L-homoserine <=> L-Homoserine. Acetyl-CoA + L-Homoserine <=> CoA + O-Acetyl-L-homoserine (R01776, EC 2.3.1.31). Catalysed by homoserine O-succinyltransferase/O-acetyltransferase: QC632_05180.
O-Acetyl-L-homoserine <=> L-Homocysteine. O-Acetyl-L-homoserine + Thiosulfate + Thioredoxin + H+ <=> L-Homocysteine + Sulfite + Thioredoxin disulfide + Acetate (R02026). Catalysed by O-acetylhomoserine (thiol)-lyase: QC632_16970.
Nicotinamide-beta-riboside <=> Nicotinamide D-ribonucleotide. Nicotinamide D-ribonucleotide + H2O <=> Nicotinamide-beta-riboside + Orthophosphate (R02323, EC 3.1.3.5). Catalysed by 5'-nucleotidase: QC632_00840, QC632_19355; 5'/3'-nucleotidase: surE.
Nicotinamide D-ribonucleotide <=> NAD+. NAD+ + H2O <=> AMP + Nicotinamide D-ribonucleotide (R00103, EC 3.6.1.9). Catalysed by nucleoside triphosphate diphosphatase: mazG.
Nicotinamide D-ribonucleotide <=> NAD+. ATP + Nicotinamide D-ribonucleotide <=> Diphosphate + NAD+ (R00137, EC 2.7.7.18). Catalysed by nicotinate-nucleotide adenylyltransferase: nadD.
Nicotinamide D-ribonucleotide <=> Nicotinate D-ribonucleotide. Nicotinamide D-ribonucleotide + H2O <=> Nicotinate D-ribonucleotide + Ammonia (R02322, EC 3.5.1.42). Catalysed by nicotinamide-nucleotide amidase: QC632_05935.
Deoxyuridine <=> dUMP. dUMP + H2O <=> Deoxyuridine + Orthophosphate (R02102, EC 3.1.3.5, 3.1.3.89). Catalysed by 5'-nucleotidase: QC632_00840, QC632_19355; 5'/3'-nucleotidase: surE; 5'-deoxynucleotidase: yfbR.
(R)-S-Lactoylglutathione <=> Methylglyoxal. (R)-S-Lactoylglutathione <=> Glutathione + Methylglyoxal (R02530, EC 4.4.1.5). Catalysed by lactoylglutathione lyase: QC632_23640.
beta-D-Fructose 6-phosphate <=> alpha-D-Glucose 6-phosphate. alpha-D-Glucose 6-phosphate <=> beta-D-Fructose 6-phosphate (R02740, EC 5.3.1.9). Catalysed by glucose-6-phosphate isomerase: pgi.
2-Deoxy-D-ribose 5-phosphate <=> Deoxyribose. 2-Deoxy-D-ribose 5-phosphate + ADP <=> Deoxyribose + ATP (R02750, EC 2.7.1.15). Catalysed by ribokinase: QC632_08715.
3-Oxoacyl-[acyl-carrier protein] <=> (3R)-3-Hydroxyacyl-[acyl-carrier protein]. (3R)-3-Hydroxyacyl-[acyl-carrier protein] + NADP+ <=> 3-Oxoacyl-[acyl-carrier protein] + NADPH + H+ (R02767, EC 1.1.1.100). Catalysed by 3-oxoacyl-[acyl-carrier protein] reductase: fabG, QC632_16515.
(3R)-3-Hydroxyacyl-[acyl-carrier protein] <=> trans-2,3-Dehydroacyl-[acyl-carrier protein]. (3R)-3-Hydroxyacyl-[acyl-carrier protein] <=> trans-2,3-Dehydroacyl-[acyl-carrier protein] + H2O (R10208, EC 4.2.1.59). Catalysed by 3-hydroxyacyl-[acyl-carrier protein] dehydratase / trans-2-decenoyl-[acyl-carrier protein] isomerase: fabA; 3-hydroxyacyl-[acyl-carrier-protein] dehydratase: fabZ.
UDP-N-acetylmuramoyl-L-alanine <=> UDP-N-acetylmuramoyl-L-alanyl-D-glutamate. ATP + UDP-N-acetylmuramoyl-L-alanine + D-Glutamate <=> ADP + Orthophosphate + UDP-N-acetylmuramoyl-L-alanyl-D-glutamate (R02783, EC 6.3.2.9). Catalysed by UDP-N-acetylmuramoylalanine--D-glutamate ligase: murD (QC632_23000).
UDP-N-acetylmuramoyl-L-alanyl-gamma-D-glutamyl-L-lysine <=> UDPMurNAc(oyl-L-Ala-D-gamma-Glu-L-Lys-D-Ala-D-Ala). ATP + UDP-N-acetylmuramoyl-L-alanyl-gamma-D-glutamyl-L-lysine + D-Alanyl-D-alanine <=> ADP + Orthophosphate + UDPMurNAc(oyl-L-Ala-D-gamma-Glu-L-Lys-D-Ala-D-Ala) (R04573, EC 6.3.2.10). Catalysed by UDP-N-acetylmuramoyl-tripeptide--D-alanyl-D-alanine ligase: murF.
UDPMurNAc(oyl-L-Ala-D-gamma-Glu-L-Lys-D-Ala-D-Ala) <=> MurAc(oyl-L-Ala-D-gamma-Glu-L-Lys-D-Ala-D-Ala)-diphospho-undecaprenol. UDPMurNAc(oyl-L-Ala-D-gamma-Glu-L-Lys-D-Ala-D-Ala) + di-trans,poly-cis-Undecaprenyl phosphate <=> UMP + MurAc(oyl-L-Ala-D-gamma-Glu-L-Lys-D-Ala-D-Ala)-diphospho-undecaprenol (R05629, EC 2.7.8.13). Catalysed by phospho-N-acetylmuramoyl-pentapeptide-transferase: mraY.
MurAc(oyl-L-Ala-D-gamma-Glu-L-Lys-D-Ala-D-Ala)-diphospho-undecaprenol <=> Undecaprenyl-diphospho-N-acetylmuramoyl-(N-acetylglucosamine)-L-alanyl-gamma-D-glutamyl-L-lysyl-D-alanyl-D-alanine. MurAc(oyl-L-Ala-D-gamma-Glu-L-Lys-D-Ala-D-Ala)-diphospho-undecaprenol + UDP-N-acetyl-alpha-D-glucosamine <=> Undecaprenyl-diphospho-N-acetylmuramoyl-(N-acetylglucosamine)-L-alanyl-gamma-D-glutamyl-L-lysyl-D-alanyl-D-alanine + UDP (R05662, EC 2.4.1.227). Catalysed by UDP-N-acetylglucosamine--N-acetylmuramyl-(pentapeptide) pyrophosphoryl-undecaprenol N-acetylglucosamine transferase: murG.
XTP <=> Xanthosine 5'-phosphate. XTP + H2O <=> Xanthosine 5'-phosphate + Diphosphate (R02720, EC 3.6.1.66). Catalysed by XTP/dITP diphosphohydrolase: rdgB.
Pantetheine <=> Pantetheine 4'-phosphate. ATP + Pantetheine <=> ADP + Pantetheine 4'-phosphate (R02971, EC 2.7.1.33). Catalysed by type III pantothenate kinase: QC632_10585.
UDP-N-acetylmuramoyl-L-alanine <=> UDP-N-acetylmuramate. ATP + UDP-N-acetylmuramate + L-Alanine <=> ADP + Orthophosphate + UDP-N-acetylmuramoyl-L-alanine (R03193, EC 6.3.2.8). Catalysed by UDP-N-acetylmuramate--alanine ligase: murC (QC632_23015).
3'-AMP <=> Adenosine. 3'-AMP + H2O <=> Adenosine + Orthophosphate (R01562, EC 3.1.3.6). Catalysed by 5'/3'-nucleotidase: surE.
3'-UMP <=> Uridine. 3'-UMP + H2O <=> Uridine + Orthophosphate (R01877, EC 3.1.3.6). Catalysed by 5'/3'-nucleotidase: surE.
Carbamate <=> Carbamoyl phosphate. ATP + Carbamate <=> ADP + Carbamoyl phosphate (R01395, EC 6.3.5.5). Catalysed by carbamoyl-phosphate synthase large subunit: carB; carbamoyl-phosphate synthase small subunit: carA.
L-Selenocysteine <=> L-Alanine + Hydrogen selenide. L-Selenocysteine + Reduced acceptor <=> Hydrogen selenide + L-Alanine + Acceptor (R03599, EC 4.4.1.16). Catalysed by cysteine desulfurase / selenocysteine lyase: QC632_10675, QC632_14475.
Glutaminyl-tRNA <=> L-Glutamine. ATP + L-Glutamine + tRNA(Gln) <=> AMP + Diphosphate + Glutaminyl-tRNA (R03652, EC 6.1.1.18). Catalysed by glutaminyl-tRNA synthetase: QC632_14860.
Phylloquinone <=> Phylloquinol. Phylloquinone + NADH + H+ <=> Phylloquinol + NAD+ (R03816, EC 1.6.5.2). Catalysed by NAD(P)H dehydrogenase (quinone): QC632_12615; NAD(P)H dehydrogenase (quinone): wrbA.
Glutaminyl-tRNA <=> L-Glutamyl-tRNA(Gln). Glutaminyl-tRNA + L-Glutamate + Orthophosphate + ADP <=> L-Glutamyl-tRNA(Gln) + L-Glutamine + ATP + H2O (R03905, EC 6.3.5.7). Catalysed by aspartyl-tRNA(Asn)/glutamyl-tRNA(Gln) amidotransferase subunit A: gatA (QC632_02340); aspartyl-tRNA(Asn)/glutamyl-tRNA(Gln) amidotransferase subunit B: gatB (QC632_02330); aspartyl-tRNA(Asn)/glutamyl-tRNA(Gln) amidotransferase subunit C: gatC (QC632_02345); glutamyl-tRNA(Gln) amidotransferase subunit D: QC632_01295.
3'-CMP <=> Cytidine. 3'-CMP + H2O <=> Cytidine + Orthophosphate (R02370, EC 3.1.3.6). Catalysed by 5'/3'-nucleotidase: surE.
Selenohomocysteine <=> L-Selenomethionine. Selenohomocysteine + 5-Methyltetrahydropteroyltri-L-glutamate <=> L-Selenomethionine + Tetrahydropteroyltri-L-glutamate (R09365, EC 2.1.1.13, 2.1.1.14). Catalysed by 5-methyltetrahydrofolate--homocysteine methyltransferase: metH; 5-methyltetrahydropteroyltriglutamate--homocysteine methyltransferase: metE.
L-Selenomethionine <=> Selenomethionyl-tRNA(Met). ATP + L-Selenomethionine + tRNA(Met) <=> AMP + Diphosphate + Selenomethionyl-tRNA(Met) (R04773, EC 6.1.1.10). Catalysed by methionyl-tRNA synthetase: metG (QC632_22185).
Guanosine 3'-phosphate <=> Guanosine. Guanosine 3'-phosphate + H2O <=> Guanosine + Orthophosphate (R02148, EC 3.1.3.6). Catalysed by 5'/3'-nucleotidase: surE.
trans-3-Chloroallyl aldehyde <=> trans-3-Chloro-2-propene-1-ol. trans-3-Chloro-2-propene-1-ol + NAD+ <=> trans-3-Chloroallyl aldehyde + NADH + H+ (R05233, EC 1.1.1.1). Catalysed by alcohol dehydrogenase, propanol-preferring: QC632_21925.
cis-3-Chloroallyl aldehyde <=> cis-3-Chloro-2-propene-1-ol. cis-3-Chloro-2-propene-1-ol + NAD+ <=> cis-3-Chloroallyl aldehyde + NADH + H+ (R05234, EC 1.1.1.1). Catalysed by alcohol dehydrogenase, propanol-preferring: QC632_21925.
Chloroacetaldehyde <=> 2-Chloroethanol. 2-Chloroethanol + 2 Ferricytochrome cL <=> Chloroacetaldehyde + 2 Ferrocytochrome cL + 2 H+ (R09128, EC 1.1.2.7). Catalysed by methanol dehydrogenase (cytochrome c) subunit 1: QC632_14615; methanol dehydrogenase (cytochrome c) subunit 2: QC632_14600.
Chloroacetic acid <=> Glycolate. Chloroacetic acid + H2O <=> Glycolate + Hydrochloric acid (R05287, EC 3.8.1.2). Catalysed by 2-haloacid dehalogenase: QC632_07825.
L-Allothreonine <=> Glycine. L-Allothreonine <=> Glycine + Acetaldehyde (R06171, EC 4.1.2.48). Catalysed by threonine aldolase: QC632_24265.
Ethanol <=> Acetaldehyde. Ethanol + 2 Ferricytochrome cL <=> Acetaldehyde + 2 Ferrocytochrome cL + 2 H+ (R09127, EC 1.1.2.7). Catalysed by methanol dehydrogenase (cytochrome c) subunit 1: QC632_14615; methanol dehydrogenase (cytochrome c) subunit 2: QC632_14600.
Linamarin <=> Acetone cyanohydrin. Linamarin + H2O <=> Acetone cyanohydrin + beta-D-Glucose (R10040, EC 3.2.1.21). Catalysed by beta-glucosidase: QC632_15420.
Maltose 6'-phosphate <=> Maltose. Maltose 6'-phosphate + H2O <=> Maltose + Orthophosphate (R10486, EC 3.1.3.90). Catalysed by maltose 6'-phosphate phosphatase: QC632_04290, QC632_22050.
(S)-2-Aminobutanoate <=> 2-Oxobutanoate. (S)-2-Aminobutanoate + 2-Oxoglutarate <=> 2-Oxobutanoate + L-Glutamate (R10991, EC 2.6.1.42). Catalysed by branched-chain amino acid aminotransferase: QC632_04065, ilvE.
(S)-2-Aminobutanoate <=> gamma-L-Glutamyl-L-2-aminobutyrate. ATP + L-Glutamate + (S)-2-Aminobutanoate <=> ADP + Orthophosphate + gamma-L-Glutamyl-L-2-aminobutyrate (R10993, EC 6.3.2.2). Catalysed by glutamate---cysteine ligase: gshA.
gamma-L-Glutamyl-L-2-aminobutyrate <=> Ophthalmate. ATP + gamma-L-Glutamyl-L-2-aminobutyrate + Glycine <=> ADP + Orthophosphate + Ophthalmate (R10994, EC 6.3.2.3). Catalysed by glutathione synthase: gshB.
Acyl-[acyl-carrier protein] <=> Acyl phosphate. Acyl-[acyl-carrier protein] + Orthophosphate <=> Acyl phosphate + Acyl-carrier protein (R12240, EC 2.3.1.274). Catalysed by phosphate acyltransferase: plsX (QC632_04620).
Daidzin <=> Daidzein. Daidzin + H2O <=> Daidzein + beta-D-Glucose (R13051, EC 3.2.1.21). Catalysed by beta-glucosidase: QC632_15420.
Acyl-[acyl-carrier protein] + Malonyl-[acyl-carrier protein] <=> 3-Oxoacyl-[acyl-carrier protein] + CO2 + Acyl-carrier protein (R02768, EC 2.3.1.179, 2.3.1.41). Catalysed by 3-oxoacyl-[acyl-carrier-protein] synthase I: fabB, QC632_15605; 3-oxoacyl-[acyl-carrier-protein] synthase II: QC632_15590, fabF.

## Other genes on the map
petA (QC632_01660): (GenBank) ubiquinol-cytochrome c reductase iron-sulfur subunit [K00411; EC 7.1.1.8]
cydX (QC632_20850): (GenBank) cytochrome bd-I oxidase subunit CydX [K00424; EC 7.1.1.7]
QC632_08820: alternate F1F0 ATPase, F1 subunit alpha [K02111; EC 7.1.2.2, 7.2.2.1]
atpA (QC632_24000): (GenBank) F0F1 ATP synthase subunit alpha [K02111; EC 7.1.2.2, 7.2.2.1]
atpD (QC632_08855): (GenBank) F0F1 ATP synthase subunit beta [K02112; EC 7.1.2.2, 7.2.2.1]
atpD (QC632_23990): (GenBank) F0F1 ATP synthase subunit beta [K02112; EC 7.1.2.2, 7.2.2.1]
QC632_08850: F0F1 ATP synthase subunit epsilon [K02114]
QC632_05400: cbb3-type cytochrome c oxidase subunit I [K02274; EC 7.1.1.9]
ctaD (QC632_14090): (GenBank) cytochrome c oxidase subunit I [K02274; EC 7.1.1.9]
QC632_05405: cytochrome C oxidase subunit II [K02275; EC 7.1.1.9]
coxB (QC632_14095): (GenBank) cytochrome c oxidase subunit II [K02275; EC 7.1.1.9]
QC632_14080: cytochrome c oxidase subunit 3 [K02276; EC 7.1.1.9]
waaC (QC632_04055): (GenBank) lipopolysaccharide heptosyltransferase I [K02841; EC 2.4.99.23]
waaF (QC632_04060): (GenBank) lipopolysaccharide heptosyltransferase II [K02843; EC 2.4.99.24]
QC632_02270: glycosyltransferase family 9 protein [K02849; EC 2.4.99.25]
QC632_22980: penicillin-binding protein 2 [K03587; EC 3.4.16.4]
mtgA (QC632_00705): (GenBank) monofunctional biosynthetic peptidoglycan transglycosylase [K03814; EC 2.4.99.28]
QC632_00970: NAD(P)\/FAD-dependent oxidoreductase [K03885; EC 1.6.5.9]
mrcB (QC632_15490): (GenBank) penicillin-binding protein 1B [K05365; EC 2.4.99.28, 3.4.16.4]
QC632_01720: penicillin-binding protein 1A [K05366; EC 2.4.99.28, 3.4.16.4]
mrdA (QC632_02365): (GenBank) penicillin-binding protein 2 [K05515; EC 3.4.16.4]
QC632_05200: D-alanyl-D-alanine carboxypeptidase family protein [K07258; EC 3.4.16.4]
QC632_19650: D-alanyl-D-alanine carboxypeptidase family protein [K07258; EC 3.4.16.4]
QC632_10965: M15 family metallopeptidase [K07260; EC 3.4.17.14]
crtI (QC632_06155): (GenBank) phytoene desaturase family protein [K10210; EC 1.14.99.44]
QC632_14570: MxaK protein [K16258]

## Modules complete in this genome
Valine/isoleucine biosynthesis, pyruvate => valine / 2-oxobutanoate => isoleucine (M00019)
Serine biosynthesis, glycerate-3P => serine (M00020)
Cysteine biosynthesis, serine => cysteine (M00021)
Shikimate pathway, phosphoenolpyruvate + erythrose-4P => chorismate (M00022)
Tryptophan biosynthesis, chorismate => tryptophan (M00023)
Tetrahydrofolate biosynthesis, GTP => THF (M00126)
Histidine biosynthesis, PRPP => histidine (M00026)
Ornithine biosynthesis, glutamate => ornithine (M00028)
De novo purine biosynthesis, PRPP + glutamine => IMP (M00048)
Adenine ribonucleotide biosynthesis, IMP => ADP,ATP (M00049)
Guanine ribonucleotide biosynthesis, IMP => GDP,GTP (M00050)
Pyrimidine ribonucleotide biosynthesis, UMP => UDP/UTP,CDP/CTP (M00052)
Deoxyribonucleotide biosynthesis, ADP/GDP/CDP/UDP => dATP/dGTP/dCTP/dUTP (M00053)
beta-Oxidation, acyl-CoA synthesis (M00086)
CMP-KDO biosynthesis, ribulose-5P => CMP-KDO (M00063)
ADP-LDmanHep biosynthesis, sedoheptulose-7P => ADP-LDmanHep (M00064)
C1-unit interconversion, prokaryotes (M00140)
Cytochrome bd ubiquinol oxidase (M00153)
Succinate dehydrogenase, prokaryotes (M00149)
Citrate cycle, first carbon oxidation, oxaloacetate => 2-oxoglutarate (M00010)
Citrate cycle, second carbon oxidation, 2-oxoglutarate => oxaloacetate (M00011)
Glycolysis, core module involving three-carbon compounds (M00002)
PRPP biosynthesis, ribose-5P => PRPP (M00005)
NAD biosynthesis, aspartate => quinolinate => NAD (M00115)
Glutathione biosynthesis, glutamate => glutathione (M00118)
Pantothenate biosynthesis, valine/L-aspartate => pantothenate (M00119)
Pentose phosphate pathway, non-oxidative phase, fructose-6P => ribose-5P (M00007)
Entner-Doudoroff pathway, glucose-6P => glyceraldehyde-3P + pyruvate (M00008)
Citrate cycle (TCA cycle, Krebs cycle) (M00009)
Proline biosynthesis, glutamate => proline (M00015)
Lysine biosynthesis, succinyl-DAP pathway, aspartate => lysine (M00016)
Coenzyme A biosynthesis, pantothenate => CoA (M00120)
Heme biosynthesis, plants and bacteria, glutamate => heme (M00121)
Cobalamin biosynthesis, cobyrinate a,c-diamide => cobalamin (M00122)
Biotin biosynthesis, pimeloyl-ACP/CoA => biotin (M00123)
Assimilatory sulfate reduction, sulfate => H2S (M00176)
Cytochrome bc1 complex respiratory unit (M00151)
Cytochrome c oxidase, prokaryotes (M00155)
UDP-Glc biosynthesis, Glc => UDP-Glc (M00549)
Glycine cleavage system (M00621)
Isoleucine biosynthesis, threonine => 2-oxobutanoate => isoleucine (M00570)
F-type ATPase, prokaryotes and chloroplasts (M00157)
Phosphate acetyltransferase-acetate kinase pathway, acetyl-CoA => acetate (M00579)
Pentose phosphate pathway, archaea, fructose-6P => ribose-5P (M00580)
Leucine biosynthesis, 2-oxoisovalerate => 2-oxoisocaproate (M00432)
Methane oxidation, methanotroph, methane => formaldehyde (M00174)
Fatty acid biosynthesis, initiation (M00082)
Fatty acid biosynthesis, elongation (M00083)
CAM (Crassulacean acid metabolism), dark (M00168)
Pyruvate oxidation, pyruvate => acetyl-CoA (M00307)
Phosphatidylethanolamine (PE) biosynthesis, PA => PS => PE (M00093)
Nitrogen fixation, nitrogen => ammonia (M00175)
Arginine biosynthesis, ornithine => arginine (M00844)
Siroheme biosynthesis, glutamyl-tRNA => siroheme (M00846)
dTDP-L-Rha biosynthesis, Glc-1P => dTDP-L-Rha (M00793)
Glycogen biosynthesis, glucose-1P => glycogen/starch (M00854)
Lipoic acid biosynthesis, plants and bacteria, octanoyl-ACP => dihydrolipoyl-E2/H (M00881)
Molybdenum cofactor biosynthesis, GTP => molybdenum cofactor (M00880)
Pyrimidine deoxyribonucleotide biosynthesis, UDP => dTTP (M00938)
UDP-GlcNAc biosynthesis, prokaryotes, Fru-6P => UDP-GlcNAc (M00909)
UDP-MurNAc biosynthesis, Fru-6P => UDP-MurNAc (M00995)
GDP-L-Fuc biosynthesis, GDP-Man => GDP-L-Fuc (M01016)
PreQ1 biosynthesis, GTP => 7-Aminomethyl-7-deazaguanine (M00988)
UDP-GlcA/GalA biosynthesis, UDP-Glc => UDP-GlcA => UDP-GalA (M00999)
UDP-MurNAc biosynthesis, anhMurNAc => UDP-MurNAc (M00996)
UDP-Galf biosynthesis, UDP-Glc => UDP-Galf (M01004)
GDP-Man biosynthesis, Fru-6P => GDP-Man (M01000)
